A KEGG organism pathway
Organism: Buchnera aphidicola Ak (Acyrthosiphon kondoi) (Prokaryotes > Bacteria > Enterobacteria > Buchnera)
Derived from the reference map by orthology, which does not show that the pathway is active here.

## Reactions
* UDP-N-acetyl-3-(1-carboxyvinyl)-D-glucosamine => UDP-N-acetylmuramate. UDP-N-acetylmuramate + NAD+ <=> UDP-N-acetyl-3-(1-carboxyvinyl)-D-glucosamine + NADH + H+ (R03191, EC 1.3.1.98). Catalysed by UDP-N-acetylmuramate dehydrogenase: murB (BAKON_045).
* UDP-N-acetylmuramate => UDP-N-acetylmuramoyl-L-alanine. ATP + UDP-N-acetylmuramate + L-Alanine <=> ADP + Orthophosphate + UDP-N-acetylmuramoyl-L-alanine (R03193, EC 6.3.2.8). Catalysed by UDP-N-acetylmuramate--alanine ligase: murC (BAKON_216).
* UDP-N-acetylmuramoyl-L-alanine => UDP-N-acetylmuramoyl-L-alanyl-D-glutamate. ATP + UDP-N-acetylmuramoyl-L-alanine + D-Glutamate <=> ADP + Orthophosphate + UDP-N-acetylmuramoyl-L-alanyl-D-glutamate (R02783, EC 6.3.2.9). Catalysed by UDP-N-acetylmuramoylalanine--D-glutamate ligase: murD (BAKON_219).
* UDPMurNAc(oyl-L-Ala-D-gamma-Glu-L-Lys-D-Ala-D-Ala) + di-trans,poly-cis-Undecaprenyl phosphate => MurAc(oyl-L-Ala-D-gamma-Glu-L-Lys-D-Ala-D-Ala)-diphospho-undecaprenol. UDPMurNAc(oyl-L-Ala-D-gamma-Glu-L-Lys-D-Ala-D-Ala) + di-trans,poly-cis-Undecaprenyl phosphate <=> UMP + MurAc(oyl-L-Ala-D-gamma-Glu-L-Lys-D-Ala-D-Ala)-diphospho-undecaprenol (R05629, EC 2.7.8.13). Catalysed by phospho-N-acetylmuramoyl-pentapeptide-transferase: mraY (BAKON_220).
* MurAc(oyl-L-Ala-D-gamma-Glu-L-Lys-D-Ala-D-Ala)-diphospho-undecaprenol => Undecaprenyl-diphospho-N-acetylmuramoyl-(N-acetylglucosamine)-L-alanyl-gamma-D-glutamyl-L-lysyl-D-alanyl-D-alanine. MurAc(oyl-L-Ala-D-gamma-Glu-L-Lys-D-Ala-D-Ala)-diphospho-undecaprenol + UDP-N-acetyl-alpha-D-glucosamine <=> Undecaprenyl-diphospho-N-acetylmuramoyl-(N-acetylglucosamine)-L-alanyl-gamma-D-glutamyl-L-lysyl-D-alanyl-D-alanine + UDP (R05662, EC 2.4.1.227). Catalysed by UDP-N-acetylglucosamine--N-acetylmuramyl-(pentapeptide) pyrophosphoryl-undecaprenol N-acetylglucosamine transferase: murG (BAKON_217).
* UDP-N-acetylmuramoyl-L-alanyl-D-glutamate => UDP-N-acetylmuramoyl-L-alanyl-gamma-D-glutamyl-meso-2,6-diaminopimelate. ATP + UDP-N-acetylmuramoyl-L-alanyl-D-glutamate + meso-2,6-Diaminoheptanedioate <=> ADP + Orthophosphate + UDP-N-acetylmuramoyl-L-alanyl-gamma-D-glutamyl-meso-2,6-diaminopimelate (R02788, EC 6.3.2.13). Catalysed by UDP-N-acetylmuramoyl-L-alanyl-D-glutamate--2,6-diaminopimelate ligase: murE (BAKON_222).
* UDP-N-acetylmuramoyl-L-alanyl-D-glutamyl-6-carboxy-L-lysyl-D-alanyl-D-alanine + di-trans,poly-cis-Undecaprenyl phosphate => Undecaprenyl-diphospho-N-acetylmuramoyl-L-alanyl-D-glutamyl-meso-2,6-diaminopimeloyl-D-alanyl-D-alanine. UDP-N-acetylmuramoyl-L-alanyl-D-glutamyl-6-carboxy-L-lysyl-D-alanyl-D-alanine + di-trans,poly-cis-Undecaprenyl phosphate <=> UMP + Undecaprenyl-diphospho-N-acetylmuramoyl-L-alanyl-D-glutamyl-meso-2,6-diaminopimeloyl-D-alanyl-D-alanine (R05630, EC 2.7.8.13). Catalysed by phospho-N-acetylmuramoyl-pentapeptide-transferase: mraY.
* Undecaprenyl-diphospho-N-acetylmuramoyl-L-alanyl-D-glutamyl-meso-2,6-diaminopimeloyl-D-alanyl-D-alanine => Undecaprenyl-diphospho-N-acetylmuramoyl-(N-acetylglucosamine)-L-alanyl-D-glutamyl-meso-2,6-diaminopimeloyl-D-alanyl-D-alanine. Undecaprenyl-diphospho-N-acetylmuramoyl-L-alanyl-D-glutamyl-meso-2,6-diaminopimeloyl-D-alanyl-D-alanine + UDP-N-acetyl-alpha-D-glucosamine <=> Undecaprenyl-diphospho-N-acetylmuramoyl-(N-acetylglucosamine)-L-alanyl-D-glutamyl-meso-2,6-diaminopimeloyl-D-alanyl-D-alanine + UDP (R05032, EC 2.4.1.227). Catalysed by UDP-N-acetylglucosamine--N-acetylmuramyl-(pentapeptide) pyrophosphoryl-undecaprenol N-acetylglucosamine transferase: murG.
* UDP-N-acetyl-3-(1-carboxyvinyl)-D-glucosamine => UDP-N-acetylmuramate. UDP-N-acetylmuramate + NADP+ <=> UDP-N-acetyl-3-(1-carboxyvinyl)-D-glucosamine + NADPH + H+ (R03192, EC 1.3.1.98). Catalysed by UDP-N-acetylmuramate dehydrogenase: murB.
* D-Alanine <=> D-Alanyl-D-alanine. ATP + 2 D-Alanine <=> ADP + Orthophosphate + D-Alanyl-D-alanine (R01150, EC 6.3.2.4). Catalysed by D-alanine-D-alanine ligase: ddl (BAKON_215).
* trans,trans-Farnesyl diphosphate => di-trans,poly-cis-Undecaprenyl diphosphate. trans,trans-Farnesyl diphosphate + 8 Isopentenyl diphosphate <=> di-trans,poly-cis-Undecaprenyl diphosphate + 8 Diphosphate (R06447, EC 2.5.1.31). Catalysed by undecaprenyl diphosphate synthase: ispU (BAKON_237).
* di-trans,poly-cis-Undecaprenyl diphosphate => di-trans,poly-cis-Undecaprenyl phosphate. di-trans,poly-cis-Undecaprenyl diphosphate + H2O <=> di-trans,poly-cis-Undecaprenyl phosphate + Orthophosphate (R05627, EC 3.6.1.27). Catalysed by undecaprenyl-diphosphatase: bacA (BAKON_062).

## Other genes on the map
* mrcB (BAKON_201): penicillin-binding protein 1b [K05365; EC 2.4.99.28, 3.4.16.4]
* ftsI (BAKON_223): cell division protein FtsI [K03587; EC 3.4.16.4]

The pathway described above: Peptidoglycan biosynthesis - Buchnera aphidicola Ak (Acyrthosiphon kondoi)
KEGG pathway bak00550
Class: Metabolism > Glycan biosynthesis and metabolism

Peptidoglycan is a macromolecule made of long aminosugar strands cross-linked by short peptides. It forms the cell wall in bacteria surrounding the cytoplasmic membrane. The glycan strands are typically comprised of repeating N-acetylglucosamine (GlcNAc) and N-acetylmuramic acid (MurNAc) disaccharides. Each MurNAc is linked to a peptide of three to five amino acid residues. Disaccharide subunits are first assembled on the cytoplasmic side of the bacterial membrane on a polyisoprenoid anchor (lipid I and II). Polymerization of disaccharide subunits by transglycosylases and cross-linking of glycan strands by transpeptidases occur on the other side of the membrane. Bacterial cell wall biosynthesis inhibitors form a major class of antibiotics.
